Cardiolipin Biosynthesis CL(18:0/18:1(11Z)/22:5(4Z,7Z,10Z,13Z,16Z)/18:1(9Z)) (SMP0028140, PW029017)

Organism: Homo sapiens
Category: Metabolite Pathway / Metabolic

Reactions
1. NADH + Dihydroxyacetone phosphate + Hydrogen Ion => NAD + Glycerol 3-phosphate; enzyme: Glycerol-3-phosphate dehydrogenase [NAD(+)], cytoplasmic (GPD1)
2. Stearoyl-CoA + Glycerol 3-phosphate => Coenzyme A + LPA(18:0/0:0); enzyme: Glycerol-3-phosphate acyltransferase 1, mitochondrial (GPAM)
3. LPA(18:0/0:0) + cis-Vaccenoyl-CoA => Coenzyme A + PA(18:0/18:1(11Z)); enzyme: 1-acyl-sn-glycerol-3-phosphate acyltransferase epsilon (AGPAT5)
4. Cytidine triphosphate + PA(18:0/18:1(11Z)) => CDP-DG(18:0/18:1(11Z)) + Pyrophosphate; enzyme: Phosphatidate cytidylyltransferase 2 (CDS2); EC 2.7.7.41
5. CDP-DG(18:0/18:1(11Z)) + Glycerol 3-phosphate => Cytidine monophosphate + PGP(18:0/18:1(11Z)); enzyme: CDP-diacylglycerol--glycerol-3-phosphate 3-phosphatidyltransferase, mitochondrial (PGS1); EC 2.7.8.5
6. Water + PGP(18:0/18:1(11Z)) => PG(18:0/18:1(11Z)) + Phosphate; enzyme: Phosphatidylglycerophosphatase and protein-tyrosine phosphatase 1 (PTPMT1)
7. CDP-DG(22:5(4Z,7Z,10Z,13Z,16Z)/18:1(9Z)) + PG(18:0/18:1(11Z)) => Cytidine monophosphate + CL(18:0/18:1(11Z)/22:5(4Z,7Z,10Z,13Z,16Z)/18:1(9Z)); enzyme: Cardiolipin synthase (CRLS1)

Linked pathways
Glycolysis via Dihydroxyacetone phosphate

Proteins
Phosphatidate cytidylyltransferase 2 (CDS2, O95674); Cardiolipin synthase (CRLS1, Q9UJA2); CDP-diacylglycerol--glycerol-3-phosphate 3-phosphatidyltransferase, mitochondrial (PGS1, Q32NB8); Glycerol-3-phosphate acyltransferase 1, mitochondrial (GPAM, Q9HCL2); Glycerol-3-phosphate dehydrogenase [NAD(+)], cytoplasmic (GPD1, P21695); Phosphatidylglycerophosphatase and protein-tyrosine phosphatase 1 (PTPMT1, Q8WUK0); 1-acyl-sn-glycerol-3-phosphate acyltransferase epsilon (AGPAT5, Q9NUQ2)

Metabolites
CDP-DG(18:0/18:1(11Z)); CDP-DG(22:5(4Z,7Z,10Z,13Z,16Z)/18:1(9Z)); CL(18:0/18:1(11Z)/22:5(4Z,7Z,10Z,13Z,16Z)/18:1(9Z)); Coenzyme A; Cytidine monophosphate; Cytidine triphosphate; Dihydroxyacetone phosphate; Glycerol 3-phosphate; Hydrogen Ion; LPA(18:0/0:0); NAD; NADH; PA(18:0/18:1(11Z)); PG(18:0/18:1(11Z)); PGP(18:0/18:1(11Z)); Phosphate; Pyrophosphate; Stearoyl-CoA; Water; cis-Vaccenoyl-CoA

Summary
Cardiolipin (CL) is an important component of the inner mitochondrial membrane where it constitutes about 20% of the total lipid composition. It is essential for the optimal function of numerous enzymes that are involved in mitochondrial energy metabolism. (Wikipedia) Cardiolipin biosynthesis occurs mainly in the mitochondria, but there also exists an alternative synthesis route for CDP-diacylglycerol that takes place in the endoplasmic reticulum. This second route may supplement this pathway. All membrane-localized enzymes are coloured dark green in the image. First, dihydroxyacetone phosphate (or glycerone phosphate) from glycolysis is used by the cytosolic enzyme glycerol-3-phosphate dehydrogenase [NAD(+)] to synthesize sn-glycerol 3-phosphate. Second, the mitochondrial outer membrane enzyme glycerol-3-phosphate acyltransferase esterifies an acyl-group to the sn-1 position of sn-glycerol 3-phosphate to form 1-acyl-sn-glycerol 3-phosphate (lysophosphatidic acid or LPA). Third, the enzyme 1-acyl-sn-glycerol-3-phosphate acyltransferase converts LPA into phosphatidic acid (PA or 1,2-diacyl-sn-glycerol 3-phosphate) by esterifying an acyl-group to the sn-2 position of the glycerol backbone. PA is then transferred to the inner mitochondrial membrane to continue cardiolipin synthesis. Fourth, magnesium-dependent phosphatidate cytidylyltransferase catalyzes the conversion of PA into CDP-diacylglycerol. Fifth, CDP-diacylglycerol--glycerol-3-phosphate 3-phosphatidyltransferase synthesizes phosphatidylglycerophosphate (PGP). Sixth, phosphatidylglycerophosphatase and protein-tyrosine phosphatase dephosphorylates PGP to form phosphatidylglycerol (PG). Last, cardiolipin synthase catalyzes the synthesis of cardiolipin by transferring a phosphatidyl group from a second CDP-diacylglycerol to PG. It requires a divalent metal cation cofactor.

References
PMID 16678169, PMID 21173190, PMID 22409430, PMID 18238778, PMID 16460752, PMID 24549054, PMID 7772607, PMID 14702039, PMID 17974005